One subsystem of LPL_RA6 (Devlin-Moyer/macaw), a genome-scale metabolic model of Lactiplantibacillus plantarum WCFS1: 17 reactions and 17 genes.

1. 2,5-dioxopentanoate:NADP+ 5-oxidoreductase, EC 1.2.1.3, 1.2.1.26
   H2O + NADP+ + 2,5-Dioxopentanoate <-> NADPH + 2-Oxoglutarate + H+  (system)
   Genes: lp_0047

2. D-Ribitol-5-phosphate:NAD+ 2-oxidoreductase, EC 1.1.1.137
   NAD+ + D-Ribitol 5-phosphate <-> NADH + H+ + D-Ribulose 5-phosphate  (system)
   Genes: lp_1817

3. D-Ribitol-5-phosphate:NADP+ 2-oxidoreductase, EC 1.1.1.137
   NADP+ + D-Ribitol 5-phosphate <-> NADPH + H+ + D-Ribulose 5-phosphate  (system)
   Genes: lp_1817

4. ATP:D-ribulose 5-phosphotransferase, EC 2.7.1.16, 2.7.1.47
   ATP + D-Ribulose <-> ADP + D-Ribulose 5-phosphate  (system)
   Genes: lp_3556

5. 2-Dehydro-3-deoxy-D-gluconate:NAD+ 5-oxidoreductase, EC 1.1.1.125, 1.1.1.127
   NAD+ + 2-Dehydro-3-deoxy-D-gluconate <-> NADH + H+ + (4S)-4,6-Dihydroxy-2,5-dioxohexanoate  (system)
   Genes: lp_1674 or lp_3033 or lp_3500 or lp_2764 or lp_0159 or lp_2089

6. L-Arabinose aldose-ketose-isomerase, EC 5.3.1.4
   L-Arabinose <-> L-Ribulose  (system)
   Genes: lp_3554

7. ATP:L-ribulose 5-phosphotransferase, EC 2.7.1.16
   ATP + L-Ribulose <-> ADP + L-Ribulose 5-phosphate  (system)
   Genes: lp_3556

8. L-ribulose-5-phosphate 4-epimerase, EC 5.1.3.4
   L-Ribulose 5-phosphate <-> D-Xylulose 5-phosphate  (system)
   Genes: lp_3555

9. ATP:D-xylulose 5-phosphotransferase, EC 2.7.1.17
   ATP + D-Xylulose <-> ADP + D-Xylulose 5-phosphate  (system)
   Genes: lp_1250

10. Ribitol:NAD+ 2-oxidoreductase, EC 1.1.1.56
   NAD+ + Ribitol <-> NADH + H+ + D-Ribulose  (system)
   Genes: lp_3110

11. xylitol:NAD+ 2-oxidoreductase (D-xylulose-forming), EC 1.1.1.9, 1.1.1.14
   NAD+ + Xylitol <-> NADH + H+ + D-Xylulose  (system)
   Genes: lp_3545

12. ATP:L-xylulose 5-phosphotransferase, EC 2.7.1.53
   ATP + L-Xylulose <-> ADP + L-Xylulose 5-phosphate  (system)
   Genes: lp_1250

13. ATP:L-xylulose 1-phosphotransferase, EC 2.7.1.5
   ATP + L-Xylulose <-> ADP + L-Xylulose 1-phosphate  (system)
   Genes: lp_3595

14. L-xylulose 1-phosphate glycolaldehyde-lyase (glycerone-phosphate-forming), EC 4.1.2.19
   L-Xylulose 1-phosphate <-> Glycerone phosphate + Glycolaldehyde  (system)
   Genes: lp_3592

15. CTP:D-ribitol-5-phosphate cytidylyltransferase, EC 2.7.7.40
   CTP + D-Ribitol 5-phosphate <-> Diphosphate + CDP-ribitol  (system)
   Genes: lp_1816

16. ATP:3-dehydro-L-gulonate 6-phosphotransferase, EC 2.7.1.53
   ATP + 3-Dehydro-L-gulonate -> ADP + 3-Dehydro-L-gulonate 6-phosphate  (system)
   Genes: lp_1250

17. L-gulonate:NAD+ 5-oxidoreductase, EC 1.1.1.380
   NAD+ + L-Gulonate <-> NADH + H+ + D-Fructuronate  (system)
   Genes: lp_3545

Subsystem: Pentose and glucuronate interconversions